E3R09 (sirno/niche_expansion_data): Purine and Pyrimidine Biosynthesis
Organism: an organism or community that the file does not name
23 reactions and 21 genes.
The model file names no subsystems; reactions are grouped by the subsystem or pathway that their identifiers have in BiGG, VMH, KEGG or MetaCyc, so a group may be only a fragment of its pathway.

reaction | equation | compartment | EC | gene rule | PMID
ASPCT: Aspartate carbamoyltransferase | L-Aspartate + Carbamoyl phosphate => N-Carbamoyl-L-aspartate + H+ + Phosphate | cytosol | 2.1.3.2 | SEED_fig_6666666_289261_peg_933 | -
DHORTS: Dihydroorotase | (S)-Dihydroorotate + H2O <=> N-Carbamoyl-L-aspartate + H+ | cytosol | 3.5.2.3 | SEED_fig_6666666_289261_peg_1258 or SEED_fig_6666666_289261_peg_585 | -
CTPS2: CTP synthase (glutamine) | ATP + L-Glutamine + H2O + UTP => ADP + CTP + L-Glutamate + 2 H+ + Phosphate | cytosol | 6.3.4.2 | SEED_fig_6666666_289261_peg_1886 | -
DHORD2: Dihydoorotic acid dehydrogenase (quinone8) | (S)-Dihydroorotate + Ubiquinone-8 => Orotate + Ubiquinol-8 | cytosol | - | SEED_fig_6666666_289261_peg_2110 | -
ORPT: Orotate phosphoribosyltransferase | Orotidine 5'-phosphate + Diphosphate <=> Orotate + 5-Phospho-alpha-D-ribose 1-diphosphate | cytosol | 2.4.2.10 | SEED_fig_6666666_289261_peg_3702 | -
GLUPRT: Glutamine phosphoribosyldiphosphate amidotransferase | L-Glutamine + H2O + 5-Phospho-alpha-D-ribose 1-diphosphate => L-Glutamate + Diphosphate + 5-Phospho-beta-D-ribosylamine | cytosol | 2.4.2.14 | SEED_fig_6666666_289261_peg_1367 | -
PRAGSr: Phosphoribosylglycinamide synthase | ATP + Glycine + 5-Phospho-beta-D-ribosylamine <=> ADP + N1-(5-Phospho-D-ribosyl)glycinamide + H+ + Phosphate | cytosol | 6.3.4.13 | SEED_fig_6666666_289261_peg_1551 | -
GARFT: Phosphoribosylglycinamide formyltransferase | 10-Formyltetrahydrofolate + N1-(5-Phospho-D-ribosyl)glycinamide <=> N2-Formyl-N1-(5-phospho-D-ribosyl)glycinamide + H+ + 5,6,7,8-Tetrahydrofolate | cytosol | 2.1.2.2 | SEED_fig_6666666_289261_peg_1362 | -
PRFGS: Phosphoribosylformylglycinamidine synthase | ATP + N2-Formyl-N1-(5-phospho-D-ribosyl)glycinamide + L-Glutamine + H2O => ADP + 2-(Formamido)-N1-(5-phospho-D-ribosyl)acetamidine + L-Glutamate + H+ + Phosphate | cytosol | 6.3.5.3 | SEED_fig_6666666_289261_peg_3634 | -
PRAIS: Phosphoribosylaminoimidazole synthase | ATP + 2-(Formamido)-N1-(5-phospho-D-ribosyl)acetamidine => ADP + 5-amino-1-(5-phospho-D-ribosyl)imidazole + 2 H+ + Phosphate | cytosol | 6.3.3.1 | SEED_fig_6666666_289261_peg_109 or SEED_fig_6666666_289261_peg_1551 | -
AICART: Phosphoribosylaminoimidazolecarboxamide formyltransferase | 10-Formyltetrahydrofolate + 5-Amino-1-(5-Phospho-D-ribosyl)imidazole-4-carboxamide <=> 5-Formamido-1-(5-phospho-D-ribosyl)imidazole-4-carboxamide + 5,6,7,8-Tetrahydrofolate | cytosol | 2.1.2.3 | SEED_fig_6666666_289261_peg_183 | -
IMPC: IMP cyclohydrolase | H2O + IMP <=> 5-Formamido-1-(5-phospho-D-ribosyl)imidazole-4-carboxamide | cytosol | 3.5.4.10 | SEED_fig_6666666_289261_peg_183 | -
DHORD5: Dihydroorotic acid (menaquinone-8) | (S)-Dihydroorotate + Menaquinone 8 => Menaquinol 8 + Orotate | cytosol | - | SEED_fig_6666666_289261_peg_2110 | -
OMPDC: Orotidine-5'-phosphate decarboxylase | H+ + Orotidine 5'-phosphate => CO2 + UMP | cytosol | 4.1.1.23 | SEED_fig_6666666_289261_peg_104 | -
PRASCSi: Phosphoribosylaminoimidazolesuccinocarboxamide synthase | 5-amino-1-(5-phospho-D-ribosyl)imidazole-4-carboxylate + L-Aspartate + ATP => (S)-2-[5-Amino-1-(5-phospho-D-ribosyl)imidazole-4-carboxamido]succinate + ADP + H+ + Phosphate | cytosol | 6.3.2.6 | SEED_fig_6666666_289261_peg_974 | -
ADSL2r: Adenylosuccinate lyase | (S)-2-[5-Amino-1-(5-phospho-D-ribosyl)imidazole-4-carboxamido]succinate <=> 5-Amino-1-(5-Phospho-D-ribosyl)imidazole-4-carboxamide + Fumarate | cytosol | 4.3.2.2 | SEED_fig_6666666_289261_peg_2431 | -
ADSL1r: Adenylsuccinate lyase | N6-(1,2-Dicarboxyethyl)-AMP <=> AMP + Fumarate | cytosol | 4.3.2.2 | SEED_fig_6666666_289261_peg_2431 | -
ADSS: Adenylosuccinate synthase | L-Aspartate + GTP + IMP => N6-(1,2-Dicarboxyethyl)-AMP + GDP + 2 H+ + Phosphate | cytosol | 6.3.4.4 | SEED_fig_6666666_289261_peg_2637 | -
GK2: Guanylate kinase  GMPdATP | DATP + GMP <=> DADP + GDP | cytosol | 2.7.4.8 | SEED_fig_6666666_289261_peg_1705 | -
GMPR: GMP reductase | GMP + 2 H+ + NADPH => IMP + NADP+ + Ammonium | cytosol | 1.7.1.7 | SEED_fig_6666666_289261_peg_2170 | -
IMPD: IMP dehydrogenase | H2O + IMP + NAD+ => H+ + NADH + Xanthosine 5'-phosphate | cytosol | 1.1.1.205 | SEED_fig_6666666_289261_peg_1667 or SEED_fig_6666666_289261_peg_2098 | -
GMPS: GMP synthase | ATP + Ammonium + Xanthosine 5'-phosphate => AMP + GMP + 2 H+ + Diphosphate | cytosol | 6.3.5.2 | SEED_fig_6666666_289261_peg_1882 | -
GMPS2: GMP synthase | ATP + L-Glutamine + H2O + Xanthosine 5'-phosphate => AMP + L-Glutamate + GMP + 2 H+ + Diphosphate | cytosol | 6.3.5.2 | SEED_fig_6666666_289261_peg_1882 | -

Genes: SEED_fig_6666666_289261_peg_2431, SEED_fig_6666666_289261_peg_2637, SEED_fig_6666666_289261_peg_183, SEED_fig_6666666_289261_peg_933, SEED_fig_6666666_289261_peg_1886, SEED_fig_6666666_289261_peg_2110, SEED_fig_6666666_289261_peg_1258, SEED_fig_6666666_289261_peg_585, SEED_fig_6666666_289261_peg_1362, SEED_fig_6666666_289261_peg_1705, SEED_fig_6666666_289261_peg_1367, SEED_fig_6666666_289261_peg_2170, SEED_fig_6666666_289261_peg_1882, SEED_fig_6666666_289261_peg_1667, SEED_fig_6666666_289261_peg_2098, SEED_fig_6666666_289261_peg_104, SEED_fig_6666666_289261_peg_3702, SEED_fig_6666666_289261_peg_1551, SEED_fig_6666666_289261_peg_109, SEED_fig_6666666_289261_peg_974, SEED_fig_6666666_289261_peg_3634